Cardiolipin Biosynthesis CL(i-13:0/a-25:0/i-18:0/18:2(9Z,11Z)) (SMP0056776, PW057694)

Organism: Homo sapiens
Category: Disease

Description
Cardiolipin (CL) is an important component of the inner mitochondrial membrane where it constitutes about 20% of the total lipid composition. It is essential for the optimal function of numerous enzymes that are involved in mitochondrial energy metabolism. (Wikipedia) Cardiolipin biosynthesis occurs mainly in the mitochondria, but there also exists an alternative synthesis route for CDP-diacylglycerol that takes place in the endoplasmic reticulum. This second route may supplement this pathway. All membrane-localized enzymes are coloured dark green in the image. First, dihydroxyacetone phosphate (or glycerone phosphate) from glycolysis is used by the cytosolic enzyme glycerol-3-phosphate dehydrogenase [NAD(+)] to synthesize sn-glycerol 3-phosphate. Second, the mitochondrial outer membrane enzyme glycerol-3-phosphate acyltransferase esterifies an acyl-group to the sn-1 position of sn-glycerol 3-phosphate to form 1-acyl-sn-glycerol 3-phosphate (lysophosphatidic acid or LPA). Third, the enzyme 1-acyl-sn-glycerol-3-phosphate acyltransferase converts LPA into phosphatidic acid (PA or 1,2-diacyl-sn-glycerol 3-phosphate) by esterifying an acyl-group to the sn-2 position of the glycerol backbone. PA is then transferred to the inner mitochondrial membrane to continue cardiolipin synthesis. Fourth, magnesium-dependent phosphatidate cytidylyltransferase catalyzes the conversion of PA into CDP-diacylglycerol. Fifth, CDP-diacylglycerol--glycerol-3-phosphate 3-phosphatidyltransferase synthesizes phosphatidylglycerophosphate (PGP). Sixth, phosphatidylglycerophosphatase and protein-tyrosine phosphatase dephosphorylates PGP to form phosphatidylglycerol (PG). Last, cardiolipin synthase catalyzes the synthesis of cardiolipin by transferring a phosphatidyl group from a second CDP-diacylglycerol to PG. It requires a divalent metal cation cofactor. Newly synthesized cardiolipins undergo remodeling, a process carried out by the enzyme tafazzin. A mutated tafazzin gene disrupts this post-synthetic remodeling and causes Barth syndrome (BTHS), an X-linked human disease (PMID: 16973164). BTHS patients seem to lack acyl specificity and consequently, many potential cardiolipin species can exist (PMID: 16226238).

Reactions and transport
1. NADH + Dihydroxyacetone phosphate + Hydrogen Ion => NAD + Glycerol 3-phosphate; catalysed by Glycerol-3-phosphate dehydrogenase [NAD(+)], cytoplasmic (GPD1)
2. Isotridecanoyl-CoA + Glycerol 3-phosphate => Coenzyme A + LPA(i-13:0/0:0); catalysed by Glycerol-3-phosphate acyltransferase 1, mitochondrial (GPAM)
3. LPA(i-13:0/0:0) + Anteisopentacosanoyl-CoA => Coenzyme A + PA(i-13:0/a-25:0); catalysed by 1-acyl-sn-glycerol-3-phosphate acyltransferase epsilon (AGPAT5)
4. Cytidine triphosphate + PA(i-13:0/a-25:0) => CDP-DG(i-13:0/a-25:0) + Pyrophosphate; catalysed by Phosphatidate cytidylyltransferase 2 (CDS2); EC 2.7.7.41
5. CDP-DG(i-13:0/a-25:0) + Glycerol 3-phosphate => Cytidine monophosphate + PGP(i-13:0/a-25:0); catalysed by CDP-diacylglycerol--glycerol-3-phosphate 3-phosphatidyltransferase, mitochondrial (PGS1); EC 2.7.8.5
6. Water + PGP(i-13:0/a-25:0) => PG(i-13:0/a-25:0) + Phosphate; catalysed by Phosphatidylglycerophosphatase and protein-tyrosine phosphatase 1 (PTPMT1)
7. PG(i-13:0/a-25:0) + CDP-DG(i-18:0/18:2(9Z,11Z)) => Cytidine monophosphate + CL(i-13:0/a-25:0/i-18:0/18:2(9Z,11Z)); catalysed by Cardiolipin synthase (CRLS1)

Linked pathways
Glycolysis via Dihydroxyacetone phosphate

Proteins
Phosphatidate cytidylyltransferase 2 (CDS2, O95674); Cardiolipin synthase (CRLS1, Q9UJA2); CDP-diacylglycerol--glycerol-3-phosphate 3-phosphatidyltransferase, mitochondrial (PGS1, Q32NB8); Glycerol-3-phosphate acyltransferase 1, mitochondrial (GPAM, Q9HCL2); Glycerol-3-phosphate dehydrogenase [NAD(+)], cytoplasmic (GPD1, P21695); Phosphatidylglycerophosphatase and protein-tyrosine phosphatase 1 (PTPMT1, Q8WUK0); 1-acyl-sn-glycerol-3-phosphate acyltransferase epsilon (AGPAT5, Q9NUQ2)

Metabolites
Anteisopentacosanoyl-CoA; CDP-DG(i-13:0/a-25:0); CDP-DG(i-18:0/18:2(9Z,11Z)); CL(i-13:0/a-25:0/i-18:0/18:2(9Z,11Z)); Coenzyme A; Cytidine monophosphate; Cytidine triphosphate; Dihydroxyacetone phosphate; Glycerol 3-phosphate; Hydrogen Ion; Isotridecanoyl-CoA; LPA(i-13:0/0:0); NAD; NADH; PA(i-13:0/a-25:0); PG(i-13:0/a-25:0); PGP(i-13:0/a-25:0); Phosphate; Pyrophosphate; Water

References
PMID 16678169, PMID 21173190, PMID 22409430, PMID 18238778, PMID 16460752, PMID 24549054, PMID 7772607, PMID 14702039, PMID 17974005